Murein Recycling in an organism or community that the file does not name
Subsystem of GCF_002902945.1 (allons42/eBiota), a genome-scale metabolic model of an organism or community that the file does not name. It holds 33 reactions and 26 genes.
The model file names no subsystems; reactions are grouped by the subsystem or pathway that their identifiers have in BiGG, VMH, KEGG or MetaCyc, so a group may be only a fragment of its pathway.

1. D-alanine-D-alanine dipeptidase, EC 3.4.13.22
   D-Alanyl-D-alanine + H2O => 2 D-Alanine  (cytosol)
   Genes: WP_054933018.1

2. L-alanyl-gamma-glutamate epimerase, EC 5.1.1.20
   L-alanine-D-glutamate <=> L-alanine-L-glutamate  (cytosol)

3. L-alanyl-gamma-L-glutamate peptidase, EC 3.4.13.18
   L-alanine-L-glutamate + H2O => L-Alanine + L-Glutamate  (cytosol)

4. Murein D,D-endopeptidase (murein5px4p) (periplasm)
   H2O + Two disacharide linked murein units, pentapeptide crosslinked tetrapeptide (A2pm->D-ala) (middle of chain) => Two linked disacharide pentapeptide and tetrapeptide murein units (uncrosslinked, middle of chain)  (periplasm)
   Genes: WP_054934370.1 or WP_060602252.1

5. Murein D,D-endopeptidase (murein4px4px4p) (periplasm)
   H2O + Three disacharide linked murein units (tetrapeptide crosslinked tetrapeptide (A2pm->D-ala) & tetrapeptide corsslinked tetrapeptide (A2pm->D-ala)) (middle of chain) => Three disacharide linked murein units (tetrapeptide crosslinked tetrapeptide (A2pm->D-ala), one uncrosslinked tetrapaptide) (middle of chain)  (periplasm)
   Genes: WP_054934370.1 or WP_060602252.1

6. Murein lytic transglycosylase (murein4px4p4p) (periplasm)
   Three disacharide linked murein units (tetrapeptide crosslinked tetrapeptide (A2pm->D-ala), one uncrosslinked tetrapaptide) (middle of chain) => N-Acetyl-D-glucosamine(anhydrous)N-Acetylmuramyl-tetrapeptide + Two disacharide linked murein units, tetrapeptide corsslinked tetrapeptide (A2pm->D-ala) (middle of chain)  (periplasm)
   Genes: WP_054929211.1 or WP_054933444.1 or WP_054934085.1 or WP_060602009.1 or WP_060602744.1 or WP_060606972.1 or WP_082670307.1

7. N-Acetyl-D-glucosamine(anhydrous)N-Acetylmuramyl-tetrapeptide amidase (periplasm)
   N-Acetyl-D-glucosamine(anhydrous)N-Acetylmuramyl-tetrapeptide + H2O => L-alanine-D-glutamate-meso-2,6-diaminoheptanedioate-D-alanine + N-Acetyl-D-glucosamine(anhydrous)N-Acetylmuramic acid  (periplasm)
   Genes: WP_054929843.1

8. Tetrapeptide (LalaDgluMdapDala) transport via ABC system (periplasm)
   ATP [cytosol] + H2O [cytosol] + L-alanine-D-glutamate-meso-2,6-diaminoheptanedioate-D-alanine [periplasm] => L-alanine-D-glutamate-meso-2,6-diaminoheptanedioate-D-alanine [cytosol] + ADP [cytosol] + H+ [cytosol] + Phosphate [cytosol]
   Genes: (WP_036000237.1 and WP_060604004.1 and WP_060604007.1 and WP_167352373.1) or (WP_036000237.1 and WP_054932827.1 and WP_060604004.1 and WP_060604007.1 and WP_167352373.1)

9. Tetrapeptide L,D-carboxypeptidase
   L-alanine-D-glutamate-meso-2,6-diaminoheptanedioate-D-alanine + H2O => L-alanine-D-glutamate-meso-2,6-diaminoheptanedioate + D-Alanine  (cytosol)
   Genes: WP_060601226.1

10. UDP-N-acetylmuramate:L-alanyl-gamma-D-glutamyl-meso-diaminopimelate ligase
   L-alanine-D-glutamate-meso-2,6-diaminoheptanedioate + ATP + UDP-N-acetylmuramate => ADP + H+ + Phosphate + UDP-N-acetylmuramoyl-L-alanyl-D-gamma-glutamyl-meso-2,6-diaminopimelate  (cytosol)
   Genes: WP_060599662.1

11. UDP-N-acetylmuramate:L-alanyl-gamma-D-glutamyl-meso-diaminopimelate-D-alanine ligase
   L-alanine-D-glutamate-meso-2,6-diaminoheptanedioate-D-alanine + ATP + UDP-N-acetylmuramate => ADP + H+ + Phosphate + UDP-N-acetylmuramoyl-L-alanyl-D-gamma-glutamyl-meso-2,6-diaminopimelate-D-alanine  (cytosol)
   Genes: WP_060599662.1

12. UDP-N-acetylmuramoyl-L-alanyl-D-gamma-glutamyl-meso-2,6-diaminopimelate-D-alanine L,D-carboxypeptidase
   H2O + UDP-N-acetylmuramoyl-L-alanyl-D-gamma-glutamyl-meso-2,6-diaminopimelate-D-alanine => D-Alanine + UDP-N-acetylmuramoyl-L-alanyl-D-gamma-glutamyl-meso-2,6-diaminopimelate  (cytosol)
   Genes: WP_060601226.1

13. GlcNAc-anhMurNAc transport in via proton symport (periplasm)
   N-Acetyl-D-glucosamine(anhydrous)N-Acetylmuramic acid [periplasm] + H+ [periplasm] => N-Acetyl-D-glucosamine(anhydrous)N-Acetylmuramic acid [cytosol] + H+ [cytosol]
   Genes: WP_060599445.1

14. N-Acetyl-D-glucosamine(anhydrous)N-Acetylmuramyl beta -1,4-N-acetylglucosaminidase
   N-Acetyl-D-glucosamine(anhydrous)N-Acetylmuramic acid + H2O => N-Acetyl-D-glucosamine + 1,6-anhydrous-N-Acetylmuramate  (cytosol)
   Genes: WP_054934155.1

15. N-acetylglucosamine kinase, EC 2.7.1.59
   N-Acetyl-D-glucosamine + ATP => N-Acetyl-D-glucosamine 6-phosphate + ADP + H+  (cytosol)

16. 1,6-anhydrous-N-Acetylmuramate kinase
   1,6-anhydrous-N-Acetylmuramate + ATP + H2O => N-acetylmuramate 6-phosphate + ADP + H+  (cytosol)
   Genes: WP_060599687.1

17. GlcNAc-anhMurNAc tetrapeptide transport in via proton symport (periplasm)
   N-Acetyl-D-glucosamine(anhydrous)N-Acetylmuramyl-tetrapeptide [periplasm] + H+ [periplasm] => N-Acetyl-D-glucosamine(anhydrous)N-Acetylmuramyl-tetrapeptide [cytosol] + H+ [cytosol]
   Genes: WP_060599445.1

18. N-Acetyl-D-glucosamine(anhydrous)N-Acetylmuramyl-tetrapeptide amidase
   N-Acetyl-D-glucosamine(anhydrous)N-Acetylmuramyl-tetrapeptide + H2O => L-alanine-D-glutamate-meso-2,6-diaminoheptanedioate-D-alanine + N-Acetyl-D-glucosamine(anhydrous)N-Acetylmuramic acid  (cytosol)
   Genes: WP_054929025.1

19. N-Acetyl-D-glucosamine(anhydrous)N-Acetylmuramyl-tetrapeptide L,D-carboxypeptidase
   N-Acetyl-D-glucosamine(anhydrous)N-Acetylmuramyl-tetrapeptide + H2O => D-Alanine + N-Acetyl-D-glucosamine(anhydrous)N-Acetylmuramyl-tripeptide  (cytosol)
   Genes: WP_060601226.1

20. N-Acetyl-D-glucosamine(anhydrous)N-Acetylmuramyl-tripeptide amidase
   N-Acetyl-D-glucosamine(anhydrous)N-Acetylmuramyl-tripeptide + H2O => L-alanine-D-glutamate-meso-2,6-diaminoheptanedioate + N-Acetyl-D-glucosamine(anhydrous)N-Acetylmuramic acid  (cytosol)
   Genes: WP_054929025.1

21. N-Acetyl-D-glucosamine(anhydrous)N-Acetylmuramyl-tripeptide beta -1,4-N-acetylglucosaminidase
   N-Acetyl-D-glucosamine(anhydrous)N-Acetylmuramyl-tripeptide + H2O => N-Acetyl-D-glucosamine + 1,6-anhydrous-N-Acetylmuramyl-tripeptide  (cytosol)
   Genes: WP_054934155.1

22. Anhydrous-N-Acetylmuramyl-tripeptide amidase
   1,6-anhydrous-N-Acetylmuramyl-tripeptide + H2O => L-alanine-D-glutamate-meso-2,6-diaminoheptanedioate + 1,6-anhydrous-N-Acetylmuramate  (cytosol)
   Genes: WP_054929025.1

23. N-Acetyl-D-glucosamine(anhydrous)N-Acetylmuramyl-tetrapeptide beta -1,4-N-acetylglucosaminidase
   N-Acetyl-D-glucosamine(anhydrous)N-Acetylmuramyl-tetrapeptide + H2O => N-Acetyl-D-glucosamine + 1,6-anhydrous-N-Acetylmuramyl-tetrapeptide  (cytosol)
   Genes: WP_054934155.1

24. Anhydrous-N-Acetylmuramyl-tetrapeptide amidase
   1,6-anhydrous-N-Acetylmuramyl-tetrapeptide + H2O => L-alanine-D-glutamate-meso-2,6-diaminoheptanedioate-D-alanine + 1,6-anhydrous-N-Acetylmuramate  (cytosol)
   Genes: WP_054929025.1

25. Anhydrous-N-Acetylmuramyl-tetrapeptide L,D-carboxypeptidase
   1,6-anhydrous-N-Acetylmuramyl-tetrapeptide + H2O => D-Alanine + 1,6-anhydrous-N-Acetylmuramyl-tripeptide  (cytosol)
   Genes: WP_060601226.1

26. Murein D,D-endopeptidase (murein4px4p) (periplasm)
   H2O + Two disacharide linked murein units, tetrapeptide corsslinked tetrapeptide (A2pm->D-ala) (middle of chain) => Two linked disacharide tetrapeptide murein units (uncrosslinked, middle of chain)  (periplasm)
   Genes: WP_054934370.1 or WP_060602252.1

27. Murein lytic transglycosylase (murein4p4p) (periplasm)
   Two linked disacharide tetrapeptide murein units (uncrosslinked, middle of chain) => 2 N-Acetyl-D-glucosamine(anhydrous)N-Acetylmuramyl-tetrapeptide  (periplasm)
   Genes: WP_054929211.1 or WP_054933444.1 or WP_054934085.1 or WP_060602009.1 or WP_060602744.1 or WP_060606972.1 or WP_082670307.1

28. Murein L,D-endopeptidase (murein5px3p) (periplasm)
   H2O + Two disacharide linked murein units, pentapeptide corsslinked tripeptide (A2pm->A2pm) (middle of chain) => Two linked disacharide pentapeptide and tripeptide murein units (uncrosslinked, middle of chain)  (periplasm)
   Genes: WP_054934140.1 or WP_060602266.1 or WP_060603122.1 or WP_060606820.1

29. Murein lytic transglycosylase (murein4p3p) (periplasm)
   Two linked disacharide tetrapeptide and tripeptide murein units (uncrosslinked, middle of chain) => N-Acetyl-D-glucosamine(anhydrous)N-Acetylmuramyl-tripeptide + N-Acetyl-D-glucosamine(anhydrous)N-Acetylmuramyl-tetrapeptide  (periplasm)
   Genes: WP_054929211.1 or WP_054933444.1 or WP_054934085.1 or WP_060602009.1 or WP_060602744.1 or WP_060606972.1 or WP_082670307.1

30. N-Acetyl-D-glucosamine(anhydrous)N-Acetylmuramyl-tripeptide amidase (periplasm)
   N-Acetyl-D-glucosamine(anhydrous)N-Acetylmuramyl-tripeptide + H2O => L-alanine-D-glutamate-meso-2,6-diaminoheptanedioate + N-Acetyl-D-glucosamine(anhydrous)N-Acetylmuramic acid  (periplasm)
   Genes: WP_054929843.1

31. Tripeptide (LalaDgluMdap) transport via ABC system (periplasm)
   ATP [cytosol] + H2O [cytosol] + L-alanine-D-glutamate-meso-2,6-diaminoheptanedioate [periplasm] => L-alanine-D-glutamate-meso-2,6-diaminoheptanedioate [cytosol] + ADP [cytosol] + H+ [cytosol] + Phosphate [cytosol]
   Genes: WP_036000237.1 and WP_060604004.1 and WP_060604007.1 and WP_167352373.1

32. GlcNAc-anhMurNAc tripeptide transport in via proton symport (periplasm)
   N-Acetyl-D-glucosamine(anhydrous)N-Acetylmuramyl-tripeptide [periplasm] + H+ [periplasm] => N-Acetyl-D-glucosamine(anhydrous)N-Acetylmuramyl-tripeptide [cytosol] + H+ [cytosol]
   Genes: WP_060599445.1

33. Murein lytic transglycosylase (murein3p3p) (periplasm)
   Two linked disacharide tripeptide murein units (uncrosslinked, middle of chain) => 2 N-Acetyl-D-glucosamine(anhydrous)N-Acetylmuramyl-tripeptide  (periplasm)
   Genes: WP_054929211.1 or WP_054933444.1 or WP_054934085.1 or WP_060602009.1 or WP_060602744.1 or WP_060606972.1 or WP_082670307.1

Genes: WP_036000237.1, WP_060604004.1, WP_060604007.1, WP_167352373.1, WP_060601226.1, WP_054932827.1, WP_054929025.1, WP_054929843.1, WP_054934155.1, WP_060599445.1, WP_054933018.1, WP_060599687.1, WP_054934370.1, WP_060602252.1, WP_054934140.1, WP_060602266.1, WP_060603122.1, WP_060606820.1, WP_054929211.1, WP_054933444.1, WP_054934085.1, WP_060602009.1, WP_060602744.1, WP_060606972.1, WP_082670307.1, WP_060599662.1